Valine, leucine and isoleucine degradation in Bifidobacterium thermophilum RBL67
Subsystem of KBase model GCF_000347695.1, a genome-scale metabolic model of Bifidobacterium thermophilum RBL67. It holds 3 reactions and 1 gene.
The model file names no subsystems; reactions are grouped by the subsystem or pathway that their identifiers have in BiGG, VMH, KEGG or MetaCyc, so a group may be only a fragment of its pathway.

- 2-Oxoglutarate + L-Isoleucine <=> L-Glutamate + 3MOP in the cytosol. L-Isoleucine:2-oxoglutarate aminotransferase (EC 2.6.1.42), encoded by D805_RS04475. KEGG R02199.
- 2-Oxoglutarate + L-Valine <=> L-Glutamate + 3-Methyl-2-oxobutanoate in the cytosol. L-Valine:2-oxoglutarate aminotransferase (EC 2.6.1.42, 2.6.1.6), encoded by D805_RS04475. KEGG R01214.
- 2-Oxoglutarate + L-Leucine <=> L-Glutamate + 4MOP in the cytosol. L-Leucine:2-oxoglutarate aminotransferase (EC 2.6.1.42, 2.6.1.6, 2.6.1.67), encoded by D805_RS04475. KEGG R01090.